Lactobacillus plantarum strain Nizo2256 (Tjmoutinho/Lactobacillus): Cysteine and methionine metabolism
Organism: Lactiplantibacillus plantarum
18 reactions and 18 genes.
The model file names no subsystems; reactions are grouped by the subsystem or pathway that their identifiers have in BiGG, VMH, KEGG or MetaCyc, so a group may be only a fragment of its pathway.

- Acetyl-CoA + L-Serine -> CoA + O-Acetyl-L-serine in the cytosol. acetyl-CoA:L-serine O-acetyltransferase (EC 2.3.1.30), encoded by 1590_._227_._peg_._804.
- H2O + 5-Methylthioadenosine <-> Adenine + 5-Methylthio-D-ribose in the cytosol. Methylthioadenosine methylthioribohydrolase (EC 3.2.2.16, 3.2.2.9), encoded by 1590_._227_._peg_._1947 and 1590_._227_._peg_._1947.
- H2O + S-Adenosyl-homocysteine <-> Adenine + S-Ribosylhomocysteine in the cytosol. S-Adenosyl-L-homocysteine homocysteinylribohydrolase (EC 3.2.2.9), encoded by 1590_._227_._peg_._1947 and 1590_._227_._peg_._1947.
- H2O + L-Cysteine -> NH3 + Pyruvate + H+ + H2S in the cytosol. L-Cysteine hydrogen-sulfide-lyase (deaminating; pyruvate-forming) (EC 4.1.99.1, 4.4.1.1, 4.4.1.28), encoded by 1590_._227_._peg_._805.
- H2S + O-Succinyl-L-homoserine -> Succinate + Homocysteine in the cytosol. O4-succinyl-L-homoserine:hydrogen sulfide S-(3-amino-3-carboxypropyl)transferase (EC 2.5.1.-, 2.5.1.48), encoded by 1590_._227_._peg_._687.
- S-Adenosyl-L-methionine + Homocysteine -> S-Adenosyl-homocysteine + L-Methionine + H+ in the cytosol. S-Adenosyl-L-methionine:L-homocysteine S-methyltransferase (EC 2.1.1.10), encoded by 1590_._227_._peg_._2570.
- H2O + S-Adenosyl-homocysteine <-> Homocysteine + Adenosine in the cytosol. S-Adenosyl-L-homocysteine hydrolase (EC 3.3.1.1), encoded by 1590_._227_._peg_._1295.
- Homocysteine + 5-Methyltetrahydropteroyltri-L-glutamate <-> L-Methionine + Tetrahydropteroyltri-L-glutamate in the cytosol. 5-Methyltetrahydropteroyltri-L-glutamate:L-homocysteine S-methyltransferase (EC 2.1.1.14), encoded by 1590_._227_._peg_._2624 or 1590_._227_._peg_._375.
- H2O + ATP + L-Methionine -> Phosphate + PPi + S-Adenosyl-L-methionine + H+ in the cytosol. ATP:L-methionine S-adenosyltransferase (EC 2.5.1.6), encoded by 1590_._227_._peg_._2573.
- L-Glutamate + 4-methylthio 2-oxobutyrate <-> 2-Oxoglutarate + L-Methionine in the cytosol. 2-keto-4-methylthiobutyrate transamination (EC 2.6.1.5, 2.6.1.57), encoded by 1590_._227_._peg_._1459.
- Homocysteine + 5-Methyltetrahydrofolate -> L-Methionine + Tetrahydrofolate in the cytosol. 5-Methyltetrahydrofolate:L-homocysteine S-methyltransferase (EC 2.1.1.13), no gene assigned.
- H2S + O-Acetyl-L-homoserine -> Acetate + Homocysteine in the cytosol. O-acetyl-L-homoserine:hydrogen sulfide S-(3-amino-3-carboxypropyl)transferase (EC 2.5.1.49, 4.2.99.10), encoded by 1590_._227_._peg_._687.
- L-Cysteine + O-Acetyl-L-homoserine <-> Acetate + H+ + Cystathionine in the cytosol. O-Acetyl-L-homoserine succinate-lyase (adding cysteine) (EC 2.5.1.48), encoded by 1590_._227_._peg_._978.
- Acetyl-CoA + L-Homoserine -> CoA + O-Acetyl-L-homoserine in the cytosol. Acetyl-CoA:L-homoserine O-acetyltransferase (EC 2.3.1.31), encoded by 1590_._227_._peg_._328.
- H2S2O3 + O-Acetyl-L-homoserine + trdrd -> Acetate + H+ + Sulfite + Homocysteine + trdox in the cytosol. O-acetyl-L-homoserine acetate-lyase (L-homocysteine forming), encoded by 1590_._227_._peg_._687.
- NAD + 3-Mercaptolactate <-> NADH + H+ + Mercaptopyruvate in the cytosol. 3-Mercaptolactate:NAD+ oxidoreductase (EC 1.1.1.27), encoded by 1590_._227_._peg_._1143 or 1590_._227_._peg_._1921 or 1590_._227_._peg_._2073 or 1590_._227_._peg_._2454 or 1590_._227_._peg_._339.
- Succinyl-CoA + L-Homoserine -> CoA + O-Succinyl-L-homoserine in the cytosol. Succinyl-CoA:L-homoserine O-succinyltransferase (EC 2.3.1.46), encoded by 1590_._227_._peg_._686.
- H2O + O-Succinyl-L-homoserine -> NH3 + Succinate + H+ + 2-Oxobutyrate in the cytosol. O-Succinyl-L-homoserine succinate-lyase (deaminating; 2-oxobutanoate-forming) (EC 2.5.1.48, 4.3.1.-), encoded by 1590_._227_._peg_._978.

Genes: 1590_._227_._peg_._804, 1590_._227_._peg_._1947, 1590_._227_._peg_._2570, 1590_._227_._peg_._687, 1590_._227_._peg_._2624, 1590_._227_._peg_._375, 1590_._227_._peg_._805, 1590_._227_._peg_._2573, 1590_._227_._peg_._978, 1590_._227_._peg_._328, 1590_._227_._peg_._1143, 1590_._227_._peg_._1921, 1590_._227_._peg_._2073, 1590_._227_._peg_._2454, 1590_._227_._peg_._339, 1590_._227_._peg_._1459, 1590_._227_._peg_._1295, 1590_._227_._peg_._686